Fructose and mannose metabolism in Scheffersomyces stipitis
Subsystem of all_models_refined (auz107/DS_Lab), a genome-scale metabolic model of Scheffersomyces stipitis. It holds 11 reactions and 14 genes.

1. ATP:D-fructose 6-phosphotransferase (r550)
   ATP_C10H16N5O13P3 + beta-D-Fructose_C6H12O6 => ADP_C10H15N5O10P2 + beta-D-Fructose 6-phosphate_C6H13O9P
   Genes: PICST_32526 or PICST_73701 or PICST_85453

2. D-sorbitol-6-phosphate:NAD+ 2-oxidoreductase (r33)
   NAD+_C21H28N7O14P2 + D-Sorbitol 6-phosphate_C6H15O9P <=> beta-D-Fructose 6-phosphate_C6H13O9P + NADH_C21H29N7O14P2 + H+_H
   Genes: PICST_86924

3. ATP:D-fructose-6-phosphate 2-phosphotransferase (r554)
   ATP_C10H16N5O13P3 + beta-D-Fructose 6-phosphate_C6H13O9P => ADP_C10H15N5O10P2 + beta-D-Fructose 2,6-bisphosphate_C6H14O12P2
   Genes: PICST_57978 or PICST_68318 or PICST_85029

4. D-Fructose-2,6-bisphosphate 2-phosphohydrolase (r729)
   H2O_H2O + beta-D-Fructose 2,6-bisphosphate_C6H14O12P2 => Orthophosphate_H3PO4 + beta-D-Fructose 6-phosphate_C6H13O9P
   Genes: PICST_57978 or PICST_68318 or PICST_85029

5. GDP:D-mannose-1-phosphate guanylyltransferase (r642)
   GDP_C10H15N5O11P2 + D-Mannose 1-phosphate_C6H13O9P <=> Orthophosphate_H3PO4 + GDP-mannose_C16H25N5O16P2
   Genes: PICST_74665

6. D-Fructose 2-phosphate phosphatase (r706)
   H2O_H2O + beta-D-Fructose 2-phosphate <=> Orthophosphate_H3PO4 + D-Fructose
   Genes: PICST_74933 or PICST_82137

7. D-mannose-6-phosphate aldose-ketose-isomerase (r981)
   D-Mannose 6-phosphate_C6H13O9P <=> beta-D-Fructose 6-phosphate_C6H13O9P
   Genes: PICST_72090

8. D-Glucitol:NAD+ 2-oxidoreductase (r551)
   ATP_C10H16N5O13P3 + D-Sorbitol_C6H14O6 => ADP_C10H15N5O10P2 + D-Sorbitol 6-phosphate_C6H15O9P
   Genes: PICST_32526 or PICST_73701 or PICST_85453

9. ATP:D-mannose 6-phosphotransferase (r552)
   ATP_C10H16N5O13P3 + D-Mannose_C6H12O6 => ADP_C10H15N5O10P2 + D-Mannose 6-phosphate_C6H13O9P
   Genes: PICST_32526 or PICST_73701 or PICST_85453

10. D-Mannose 6-phosphate 1,6-phosphomutase (r990)
   D-Mannose 6-phosphate_C6H13O9P <=> D-Mannose 1-phosphate_C6H13O9P
   Genes: PICST_77262 or PICST_91072

11. GTP:alpha-D-mannose-1-phosphate guanylyltransferase (r636)
   GTP_C10H16N5O14P3 + D-Mannose 1-phosphate_C6H13O9P => Diphosphate_P2H4O7 + GDP-mannose_C16H25N5O16P2
   Genes: PICST_53940 or PICST_74665